One subsystem of Automatically generated from KEGG database (sysbiomics/Limosilactobacillus_reuteri_KUB_AC5-GSMM), a genome-scale metabolic model of an organism or community that the file does not name: 24 reactions and 26 genes.

1. L-Tyrosine:tRNA(Tyr) ligase (AMP-forming), EC 6.1.1.1
   ATP + L-Tyrosine + tRNA(Tyr) => Diphosphate + AMP + L-Tyrosyl-tRNA(Tyr)  (system)
   Genes: LAR_0142
   Note: Included by getKEGGModelForOrganism (without HMMs)

2. L-Alanine:tRNA(Ala) ligase (AMP-forming), EC 6.1.1.7
   ATP + L-Alanine + tRNA(Ala) => Diphosphate + AMP + L-Alanyl-tRNA  (system)
   Genes: LAR_0519
   Note: Included by getKEGGModelForOrganism (without HMMs)

3. L-Arginine:tRNA(Arg) ligase (AMP-forming), EC 6.1.1.19
   ATP + L-Arginine + tRNA(Arg) => Diphosphate + AMP + L-Arginyl-tRNA(Arg)  (system)
   Genes: LAR_1204
   Note: Included by getKEGGModelForOrganism (without HMMs)

4. L-Asparagine:tRNA(Asn) ligase (AMP-forming), EC 6.1.1.22
   ATP + L-Asparagine + tRNA(Asn) => Diphosphate + AMP + L-Asparaginyl-tRNA(Asn)  (system)
   Genes: LAR_1768
   Note: Included by getKEGGModelForOrganism (without HMMs)

5. Asp-tRNA(Asn):L-glutamine amido-ligase (ADP-forming), EC 6.3.5.6
   ADP + Orthophosphate + L-Glutamate + L-Asparaginyl-tRNA(Asn) => H2O + ATP + L-Glutamine + L-Aspartyl-tRNA(Asn)  (system)
   Genes: LAR_1352 or LAR_1351 or LAR_1353
   Note: Included by getKEGGModelForOrganism (without HMMs)

6. Glu-tRNA(Gln):L-glutamine amido-ligase(ADP-forming), EC 6.3.5.7
   ADP + Orthophosphate + L-Glutamate + Glutaminyl-tRNA <=> H2O + ATP + L-Glutamine + L-Glutamyl-tRNA(Gln)  (system)
   Genes: LAR_1352 or LAR_1351 or LAR_1353
   Note: Included by getKEGGModelForOrganism (without HMMs)

7. L-Glutamate:tRNA(Gln) ligase (AMP-forming), EC 6.1.1.24
   ATP + L-Glutamate + tRNA(Gln) <=> Diphosphate + AMP + L-Glutamyl-tRNA(Gln)  (system)
   Genes: LAR_1134
   Note: Included by getKEGGModelForOrganism (without HMMs)

8. L-Cysteine:tRNA(Cys) ligase (AMP-forming), EC 6.1.1.16
   ATP + L-Cysteine + tRNA(Cys) => Diphosphate + AMP + L-Cysteinyl-tRNA(Cys)  (system)
   Genes: LAR_0291
   Note: Included by getKEGGModelForOrganism (without HMMs)

9. glycine:tRNA(Gly) ligase (AMP-forming), EC 6.1.1.14
   ATP + Glycine + tRNA(Gly) => Diphosphate + AMP + Glycyl-tRNA(Gly)  (system)
   Genes: LAR_0711 or LAR_0712
   Note: Included by getKEGGModelForOrganism (without HMMs)

10. L-Histidine:tRNA(His) ligase (AMP-forming), EC 6.1.1.21
   ATP + L-Histidine + tRNA(His) => Diphosphate + AMP + L-Histidyl-tRNA(His)  (system)
   Genes: LAR_1715 or LAR_1731
   Note: Included by getKEGGModelForOrganism (without HMMs)

11. L-Isoleucine:tRNA(Ile) ligase (AMP-forming), EC 6.1.1.5
   ATP + L-Isoleucine + tRNA(Ile) => Diphosphate + AMP + L-Isoleucyl-tRNA(Ile)  (system)
   Genes: LAR_0578
   Note: Included by getKEGGModelForOrganism (without HMMs)

12. L-Leucine:tRNA(Leu) ligase (AMP-forming), EC 6.1.1.4
   ATP + L-Leucine + tRNA(Leu) => Diphosphate + AMP + L-Leucyl-tRNA  (system)
   Genes: LAR_1228
   Note: Included by getKEGGModelForOrganism (without HMMs)

13. L-lysine:tRNALys ligase (AMP-forming), EC 6.1.1.6
   ATP + L-Lysine + tRNA(Lys) => Diphosphate + AMP + L-Lysyl-tRNA  (system)
   Genes: LAR_0260
   Note: Included by getKEGGModelForOrganism (without HMMs)

14. L-Methionine:tRNAMet ligase (AMP-forming), EC 6.1.1.10
   ATP + L-Methionine + tRNA(Met) => Diphosphate + AMP + L-Methionyl-tRNA  (system)
   Genes: LAR_0201
   Note: Included by getKEGGModelForOrganism (without HMMs)

15. 10-Formyltetrahydrofolate:L-methionyl-tRNA N-formyltransferase, EC 2.1.2.9
   10-Formyltetrahydrofolate + L-Methionyl-tRNA <=> Tetrahydrofolate + N-Formylmethionyl-tRNA  (system)
   Genes: LAR_1105
   Note: Included by getKEGGModelForOrganism (without HMMs)

16. L-Phenylalanine:tRNA(Ala) ligase (AMP-forming), EC 6.1.1.20
   ATP + L-Phenylalanine + tRNA(Phe) => Diphosphate + AMP + L-Phenylalanyl-tRNA(Phe)  (system)
   Genes: LAR_1151 or LAR_1150
   Note: Included by getKEGGModelForOrganism (without HMMs)

17. L-proline:tRNA(Pro) ligase (AMP-forming), EC 6.1.1.15
   ATP + L-Proline + tRNA(Pro) => Diphosphate + AMP + L-Prolyl-tRNA(Pro)  (system)
   Genes: LAR_0666
   Note: Included by getKEGGModelForOrganism (without HMMs)

18. L-Serine:tRNA(Ser) ligase (AMP-forming), EC 6.1.1.11
   ATP + L-Serine + tRNA(Ser) => Diphosphate + AMP + L-Seryl-tRNA(Ser)  (system)
   Genes: LAR_0091
   Note: Included by getKEGGModelForOrganism (without HMMs)

19. L-Threonine:tRNA(Thr) ligase (AMP-forming), EC 6.1.1.3
   ATP + L-Threonine + tRNA(Thr) => Diphosphate + AMP + L-Threonyl-tRNA(Thr)  (system)
   Genes: LAR_1745
   Note: Included by getKEGGModelForOrganism (without HMMs)

20. L-Tryptophan -tRNA(Trp) ligase (AMP-forming), EC 6.1.1.2
   ATP + L-Tryptophan + tRNA(Trp) => Diphosphate + AMP + L-Tryptophanyl-tRNA(Trp)  (system)
   Genes: LAR_0194
   Note: Included by getKEGGModelForOrganism (without HMMs)

21. L-Valine:tRNAVal ligase (AMP-forming), EC 6.1.1.9
   ATP + L-Valine + tRNA(Val) => Diphosphate + AMP + L-Valyl-tRNA(Val)  (system)
   Genes: LAR_0490
   Note: Included by getKEGGModelForOrganism (without HMMs)

22. L-Aspartate:tRNA(Asp) ligase (AMP-forming), EC 6.1.1.12, 6.1.1.23
   ATP + L-Aspartate + tRNA(Asp) => Diphosphate + AMP + L-Aspartyl-tRNA(Asp)  (system)
   Genes: LAR_0695
   Note: Included by getKEGGModelForOrganism (without HMMs)

23. L-glutamate:tRNA(Glu) ligase (AMP-forming), EC 6.1.1.17, 6.1.1.24
   ATP + L-Glutamate + tRNA(Glu) <=> Diphosphate + AMP + L-Glutamyl-tRNA(Glu)  (system)
   Genes: LAR_1134
   Note: Included by getKEGGModelForOrganism (without HMMs)

24. L-serine:tRNASec ligase (AMP-forming), EC 6.1.1.11
   ATP + L-Serine + tRNA(Sec) => Diphosphate + AMP + L-Seryl-tRNA(Sec)  (system)
   Genes: LAR_0091
   Note: Included by getKEGGModelForOrganism (without HMMs)

Subsystem: Aminoacyl-tRNA biosynthesis